Terpenoid backbone biosynthesis in Streptococcus agalactiae CNCTC 10/84
Subsystem of 1427374.3 (emmamglass/Bacterial_Pathogens_GENRE_Database), a genome-scale metabolic model of Streptococcus agalactiae CNCTC 10/84. It holds 13 reactions and 11 genes.
The model file names no subsystems; reactions are grouped by the subsystem or pathway that their identifiers have in BiGG, VMH, KEGG or MetaCyc, so a group may be only a fragment of its pathway.
Gene identifiers with a prefix, such as sagn:W903_0216, appear to be sequence matches in KEGG and can belong to other species.

1. Cdp-Me Kinase, EC 2.7.1.148
   4--cytidine5-diphospho-2-C-methyl-D-erythritol + ATP ⇌ 2-phospho-4--cytidine5-diphospho-2-C-methyl-D-erythritol + ADP + H+  (cytosol)
   Genes: sagn:W903_0216

2. CAAX protease, EC 3.4.22.-, 3.4.24.84
   S-Farnesyl protein + H2O ⇌ Peptide + Protein C-terminal S-farnesyl-L-cysteine  (cytosol)
   Genes: ttr:Tter_1723

3. (E)-4-hydroxy-3-methylbut-2-en-1-yl diphosphate reductase, EC 1.17.1.2
   1-Hydroxy-2-methyl-2-butenyl 4-diphosphate + NADH + H+ → H2O + NAD + DMAPP  (cytosol)
   Genes: piv:NCTC13079_00754

4. (2E,6E)-farnesyl diphosphate synthetase, EC 2.5.1.1
   DMAPP + Isopentenyldiphosphate → PPi + H+ + Geranyldiphosphate  (cytosol)
   Genes: sag:SAG0498

5. (2E,6E)-farnesyl diphosphate synthase, EC 2.5.1.10
   Isopentenyldiphosphate + Geranyldiphosphate → Farnesyldiphosphate + PPi + H+  (cytosol)
   Genes: sag:SAG0498

6. Trans,Trans-Farnesyl-Diphosphate:Isopentenyl-Diphosphate Farnesyltranstransferase, EC 2.5.1.29
   Isopentenyldiphosphate + Farnesyldiphosphate → Geranylgeranyl diphosphate + PPi + H+  (cytosol)
   Genes: sag:SAG0498

7. Heppp Synthase, EC 2.5.1.30
   4 Isopentenyldiphosphate + Farnesyldiphosphate → all-trans-Heptaprenyl diphosphate + 4 PPi + 4 H+  (cytosol)
   Genes: sgc:A964_1643

8. Isopentenylpyrophosphate Isomerase, EC 5.3.3.2
   Isopentenyldiphosphate ⇌ DMAPP  (cytosol)
   Genes: lge:C269_01430 or sag:SAG1323

9. (E)-4-hydroxy-3-methylbut-2-en-1-yl diphosphate reductase, EC 1.17.1.2
   NADPH + H+ + 1-Hydroxy-2-methyl-2-butenyl 4-diphosphate → H2O + NADP + Isopentenyldiphosphate  (cytosol)
   Genes: piv:NCTC13079_00754

10. Di-Trans,Poly-Cis-Decaprenyl-Diphosphate:Isopentenyl-Diphosphate, EC 2.5.1.31
   trans,trans,cis-Geranylgeranyl diphosphate + 7 Isopentenyldiphosphate → 7 PPi + 7 H+ + Bactoprenyl diphosphate  (cytosol)
   Genes: sak:SAK_1874

11. Atp:(R)-5-Phosphomevalonate Phosphotransferase, EC 2.7.4.2
   5-phosphomevalonate + ATP + H+ ⇌ 5-diphosphomevalonate + ADP  (cytosol)
   Genes: sag:SAG1324

12. Atp:(R)-5-Diphosphomevalonate Carboxy-Lyase (Adding Atp; Isopentenyl-Diphosphate-Forming), EC 4.1.1.33
   5-diphosphomevalonate + ATP → Isopentenyldiphosphate + ADP + Phosphate + CO2  (cytosol)
   Genes: sag:SAG1325

13. Hydroxymethylglutaryl-Coa Reductase, EC 1.1.1.88
   Mevalonic acid + 2 NAD + CoA ⇌ 2 NADH + 2 H+ + HMG-CoA  (cytosol)
   Genes: sag:SAG1317